De Novo Triacylglycerol Biosynthesis TG(a-21:0/i-12:0/i-15:0) (SMP0103279, PW104319)

Organism: Mus musculus
Category: Metabolic
Propagated by homology from PW039311

Description
A triglyceride (TG, triacylglycerol, TAG, or triacylglyceride) is an ester derived from glycerol and three fatty acids. Triglycerides are the main constituents of body fat in humans and other animals, as well as vegetable fat. They are also present in the blood to enable the bidirectional transference of adipose fat and blood glucose from the liver, and are a major component of human skin oils (Wikipedia). De novo biosynthesis of triglycerides is also known as the phosphatidic acid pathway, and it is mainly associated with the liver and adipose tissue. All membrane-localized enzymes are coloured dark green in the image. First, dihydroxyacetone phosphate (or glycerone phosphate) from glycolysis is used by the cytosolic enzyme glycerol-3-phosphate dehydrogenase [NAD(+)] to synthesize sn-glycerol 3-phosphate. Second, the mitochondrial outer membrane enzyme glycerol-3-phosphate acyltransferase esterifies an acyl-group to the sn-1 position of sn-glycerol 3-phosphate to form 1-acyl-sn-glycerol 3-phosphate (lysophosphatidic acid or LPA). The next three steps are localized to the endoplasmic reticulum membrane. The enzyme 1-acyl-sn-glycerol-3-phosphate acyltransferase converts LPA into phosphatidic acid (1,2-diacyl-sn-glycerol 3-phosphate) by esterifying an acyl-group to the sn-2 position of the glycerol backbone. Next, magnesium-dependent phosphatidate phosphatase catalyzes the conversion of phosphatidic acid into diacylglycerol. Last, the enzyme diacylglycerol O-acyltransferase synthesizes triacylglycerol from diacylglycerol and a fatty acyl-CoA.

Reactions and transport
1. NADH + Dihydroxyacetone phosphate + Hydrogen Ion => NAD + Glycerol 3-phosphate; catalyst: Glycerol-3-phosphate dehydrogenase [NAD(+)], cytoplasmic (Gpd1)
2. Anteisoheneicosanoyl-CoA + Glycerol 3-phosphate => Coenzyme A + LPA(a-21:0/0:0); catalyst: Glycerol-3-phosphate acyltransferase 1, mitochondrial (Gpam)
3. Transport: LPA(a-21:0/0:0) [Mitochondrial Outer Membrane] => LPA(a-21:0/0:0) [Endoplasmic Reticulum Membrane]
4. Isododecanoyl-CoA + LPA(a-21:0/0:0) => Coenzyme A + PA(a-21:0/i-12:0); catalyst: 1-acyl-sn-glycerol-3-phosphate acyltransferase beta (Agpat2)
5. Water + PA(a-21:0/i-12:0) => DG(a-21:0/i-12:0/0:0) + Phosphate; catalyst: Phosphatidate phosphatase LPIN1 (Lpin1)
6. DG(a-21:0/i-12:0/0:0) + Isopentadecanoyl-CoA => Coenzyme A + TG(a-21:0/i-12:0/i-15:0); catalyst: Diacylglycerol O-acyltransferase 1 (Dgat1)

Linked pathways
Glycolysis via Dihydroxyacetone phosphate

Proteins
Diacylglycerol O-acyltransferase 1 (Dgat1, Q9Z2A7); Glycerol-3-phosphate acyltransferase 1, mitochondrial (Gpam, Q61586); Phosphatidate phosphatase LPIN1 (Lpin1, Q91ZP3); 1-acyl-sn-glycerol-3-phosphate acyltransferase beta (Agpat2, Q8K3K7); Glycerol-3-phosphate dehydrogenase [NAD(+)], cytoplasmic (Gpd1, P13707)

Metabolites
Anteisoheneicosanoyl-CoA; Coenzyme A; DG(a-21:0/i-12:0/0:0); Dihydroxyacetone phosphate; Glycerol 3-phosphate; Hydrogen Ion; Isododecanoyl-CoA; Isopentadecanoyl-CoA; LPA(a-21:0/0:0); NAD; NADH; PA(a-21:0/i-12:0); Phosphate; TG(a-21:0/i-12:0/i-15:0); Water

References
PMID 8944226